Glycerophospholipid metabolism in an organism or community that the file does not name
Subsystem of CS_bin_14_pep (JianfengLiu1/Biohydrogen_GEMs_iMeta), a genome-scale metabolic model of an organism or community that the file does not name. It holds 59 reactions and 7 genes.
The model file names no subsystems; reactions are grouped by the subsystem or pathway that their identifiers have in BiGG, VMH, KEGG or MetaCyc, so a group may be only a fragment of its pathway.

1. 2 acyl acyl carrier protein glycerophospho glycerol acyltransferase  n C160 (2AACLPPEAT161)
   2-Acyl-sn-glycero-3-phosphoethanolamine (n-C16:1) + Cis-hexadec-9-enoyl-[acyl-carrier protein] (n-C16:1) → Acyl carrier protein + Phosphatidylethanolamine (dihexadec-9enoyl, n-C16:1)  (cytosol)

2. 2-acyl-glycerophospho-glycerol acyltransferase (n-C14:0) (2AGPGAT140)
   2-Acyl-sn-glycero-3-phosphoglycerol (n-C14:0) + ATP + Tetradecanoate (n-C14:0) → AMP + Phosphatidylglycerol (ditetradecanoyl, n-C14:0) + Diphosphate  (cytosol)

3. 2-acyl-glycerophospho-glycerol acyltransferase (n-C16:0) (2AGPGAT160)
   2-Acyl-sn-glycero-3-phosphoglycerol (n-C16:0) + ATP + Hexadecanoate (n-C16:0) → AMP + Phosphatidylglycerol (dihexadecanoyl, n-C16:0) + Diphosphate  (cytosol)

4. Cardiolipin synthase (n-C16:0) (CLPNS160)
   2 Phosphatidylglycerol (dihexadecanoyl, n-C16:0) ⇌ Cardiolipin (tetrahexadecanoyl, n-C16:0) + Glycerol  (cytosol)

5. CLS
   CDP-1,2-dihexadecanoylglycerol + Phosphatidylglycerol (dihexadecanoyl, n-C16:0) ⇌ Cardiolipin (tetrahexadecanoyl, n-C16:0) + CMP + H+  (cytosol)

6. 2-acyl-glycerophospho-glycerol acyltransferase (n-C18:0) (2AGPGAT180)
   2-Acyl-sn-glycero-3-phosphoglycerol (n-C18:0) + ATP + Octadecanoate (n-C18:0) → AMP + Phosphatidylglycerol (dioctadecanoyl, n-C18:0) + Diphosphate  (cytosol)

7. Acyl-(acyl carrier protein):phosphate acyltransferase (C12:0) (ACPPAT120)
   Dodecanoyl-ACP (n-C12:0ACP) + H+ + Phosphate → Acyl carrier protein + Dodecanoly-phosphate (n-C12:0)  (cytosol)
   Genes: CS_bin_14_GM001716

8. Acyl-phosphate:glycerol-3-phosphate acyltransferase (C12:0) (APG3PAT120)
   Dodecanoly-phosphate (n-C12:0) + Glycerol 3-phosphate → 1-dodecanoyl-sn-glycerol 3-phosphate + H+ + Phosphate  (cytosol)
   Genes: CS_bin_14_GM001673

9. 1-tetradecanoyl-sn-glycerol 3-phosphate O-acyltransferase (n-C12:0) (AGPAT120), EC 2.3.1.51
   1-dodecanoyl-sn-glycerol 3-phosphate + Dodecanoyl-ACP (n-C12:0ACP) → Acyl carrier protein + 1,2-didodecanoyl-sn-glycerol 3-phosphate  (cytosol)

10. CDP-diacylglycerol synthetase (n-C12:0) (DASYN120), EC 2.7.7.41
   CTP + H+ + 1,2-didodecanoyl-sn-glycerol 3-phosphate → CDP-1,2-didodecanoylglycerol + Diphosphate  (cytosol)
   Genes: CS_bin_14_GM001249 or CS_bin_14_GM001359

11. Phosphatidylglycerol synthase (n-C12:0) (PGSA120), EC 2.7.8.5
   CDP-1,2-didodecanoylglycerol + Glycerol 3-phosphate → CMP + H+ + Phosphatidylglycerophosphate (didodecanoyl, n-C12:0)  (cytosol)
   Genes: CS_bin_14_GM000320

12. Phosphatidylglycerol phosphate phosphatase (n-C14:0) (PGPP120), EC 3.1.3.27
   H2O + Phosphatidylglycerophosphate (didodecanoyl, n-C12:0) → Phosphatidylglycerol (didodecanoyl, n-C12:0) + Phosphate  (cytosol)

13. Acyl-(acyl carrier protein):phosphate acyltransferase (C14:1) (ACPPAT141)
   H+ + Phosphate + Cis-tetradec-7-enoyl-[acyl-carrier protein] (n-C14:1) → Acyl carrier protein + Tetradecanoyl-phosphate (n-C14:1)  (cytosol)
   Genes: CS_bin_14_GM001716

14. Acyl-phosphate:glycerol-3-phosphate acyltransferase (C14:1) (APG3PAT141)
   Glycerol 3-phosphate + Tetradecanoyl-phosphate (n-C14:1) → 1-tetradec-7-enoyl-sn-glycerol 3-phosphate + H+ + Phosphate  (cytosol)
   Genes: CS_bin_14_GM001673

15. 1-tetradec-7-enoyl-sn-glycerol 3-phosphate O-acyltransferase (n-C14:1) (AGPAT141), EC 2.3.1.51
   1-tetradec-7-enoyl-sn-glycerol 3-phosphate + Cis-tetradec-7-enoyl-[acyl-carrier protein] (n-C14:1) → Acyl carrier protein + 1,2-ditetradec-7-enoyl-sn-glycerol 3-phosphate  (cytosol)

16. CDP-diacylglycerol synthetase (n-C14:1) (DASYN141), EC 2.7.7.41
   CTP + H+ + 1,2-ditetradec-7-enoyl-sn-glycerol 3-phosphate → CDP-1,2-ditetradec-7-enoylglycerol + Diphosphate  (cytosol)
   Genes: CS_bin_14_GM001249

17. CDP-Diacylglycerol pyrophostatase (n-C14:1) (CDAPPA141), EC 3.6.1.26
   CDP-1,2-ditetradec-7-enoylglycerol + H2O → CMP + 2 H+ + 1,2-ditetradec-7-enoyl-sn-glycerol 3-phosphate  (cytosol)

18. Acyl-(acyl carrier protein):phosphate acyltransferase (C16:1) (ACPPAT161)
   H+ + Cis-hexadec-9-enoyl-[acyl-carrier protein] (n-C16:1) + Phosphate → Acyl carrier protein + Hexadecanoyl-phosphate (n-C16:1)  (cytosol)
   Genes: CS_bin_14_GM001716

19. Acyl-phosphate:glycerol-3-phosphate acyltransferase (C16:1) (APG3PAT161)
   Glycerol 3-phosphate + Hexadecanoyl-phosphate (n-C16:1) → 1-hexadec-9-enoyl-sn-glycerol 3-phosphate + H+ + Phosphate  (cytosol)
   Genes: CS_bin_14_GM001673

20. 1-hexadec-7-enoyl-sn-glycerol 3-phosphate O-acyltransferase (n-C16:1) (AGPAT161), EC 2.3.1.51
   1-hexadec-9-enoyl-sn-glycerol 3-phosphate + Cis-hexadec-9-enoyl-[acyl-carrier protein] (n-C16:1) → Acyl carrier protein + 1,2-dihexadec-9-enoyl-sn-glycerol 3-phosphate  (cytosol)
   Genes: CS_bin_14_GM001664

21. CDP-diacylglycerol synthetase (n-C16:1) (DASYN161), EC 2.7.7.41
   CTP + H+ + 1,2-dihexadec-9-enoyl-sn-glycerol 3-phosphate → CDP-1,2-dihexadec-9-enoylglycerol + Diphosphate  (cytosol)
   Genes: CS_bin_14_GM001249 or CS_bin_14_GM001359

22. Phosphatidylglycerol synthase (n-C16:1) (PGSA161), EC 2.7.8.5
   CDP-1,2-dihexadec-9-enoylglycerol + Glycerol 3-phosphate → CMP + H+ + Phosphatidylglycerophosphate (dihexadec-9-enoyl, n-C16:1)  (cytosol)
   Genes: CS_bin_14_GM000320

23. Phosphatidylglycerol phosphate phosphatase (n-C16:1) (PGPP161), EC 3.1.3.27
   H2O + Phosphatidylglycerophosphate (dihexadec-9-enoyl, n-C16:1) → Phosphatidylglycerol (dihexadec-9-enoyl, n-C16:1) + Phosphate  (cytosol)

24. Diacylglycerol kinase (n-C16:0) (DAGK160), EC 2.7.1.107
   1,2-Diacyl-sn-glycerol (dihexadecanoyl, n-C16:0) + ATP → ADP + H+ + 1,2-dihexadecanoyl-sn-glycerol 3-phosphate  (cytosol)

25. CDP-diacylglycerol synthetase (n-C16:0) (DASYN160), EC 2.7.7.41
   CTP + H+ + 1,2-dihexadecanoyl-sn-glycerol 3-phosphate → CDP-1,2-dihexadecanoylglycerol + Diphosphate  (cytosol)
   Genes: CS_bin_14_GM001249 or CS_bin_14_GM001359

26. CDP-Diacylglycerol pyrophostatase (n-C16:0) (CDAPPA160), EC 3.6.1.26
   CDP-1,2-dihexadecanoylglycerol + H2O → CMP + 2 H+ + 1,2-dihexadecanoyl-sn-glycerol 3-phosphate  (cytosol)

27. Phosphatidylglycerol synthase (n-C16:0) (PGSA160), EC 2.7.8.5
   CDP-1,2-dihexadecanoylglycerol + Glycerol 3-phosphate → CMP + H+ + Phosphatidylglycerophosphate (dihexadecanoyl, n-C16:0)  (cytosol)
   Genes: CS_bin_14_GM000320

28. Phosphatidylglycerol phosphate phosphatase (n-C16:0) (PGPP160), EC 3.1.3.27
   H2O + Phosphatidylglycerophosphate (dihexadecanoyl, n-C16:0) → Phosphatidylglycerol (dihexadecanoyl, n-C16:0) + Phosphate  (cytosol)

29. Diacylglycerol kinase (n-C18:0) (DAGK180)
   1,2-Diacyl-sn-glycerol (dioctadecanoyl, n-C18:0) + ATP → ADP + H+ + 1,2-dioctadecanoyl-sn-glycerol 3-phosphate  (cytosol)

30. CDP-diacylglycerol synthetase (n-C18:0) (DASYN180), EC 2.7.7.41
   CTP + H+ + 1,2-dioctadecanoyl-sn-glycerol 3-phosphate → CDP-1,2-dioctadecanoylglycerol + Diphosphate  (cytosol)
   Genes: CS_bin_14_GM001249 or CS_bin_14_GM001359

31. CDP-Diacylglycerol pyrophostatase (n-C18:0) (CDAPPA180), EC 3.6.1.26
   CDP-1,2-dioctadecanoylglycerol + H2O → CMP + 2 H+ + 1,2-dioctadecanoyl-sn-glycerol 3-phosphate  (cytosol)

32. Glycerol 3 phosphate dehydrogenase  NAD (G3PD1ir), EC 1.1.1.8, 1.1.1.94
   Dihydroxyacetone phosphate + H+ + NADH ⇌ Glycerol 3-phosphate + NAD+  (cytosol)
   Genes: CS_bin_14_GM001674

33. Glycerol-3-phosphate acyltransferase (C12:0) (G3PAT120), EC 2.3.1.15
   Dodecanoyl-ACP (n-C12:0ACP) + Glycerol 3-phosphate → 1-dodecanoyl-sn-glycerol 3-phosphate + Acyl carrier protein  (cytosol)
   Genes: CS_bin_14_GM001716

34. Glycerol-3-phosphate acyltransferase (C16:1) (G3PAT161), EC 2.3.1.15
   Glycerol 3-phosphate + Cis-hexadec-9-enoyl-[acyl-carrier protein] (n-C16:1) → 1-hexadec-9-enoyl-sn-glycerol 3-phosphate + Acyl carrier protein  (cytosol)
   Genes: CS_bin_14_GM001673 or CS_bin_14_GM001716

35. Lysophospholipase L2 (2-acylglycerophosphotidate, n-C12:0) (LPLIPAL2A120), EC 3.1.1.5
   2-dodecanoyl-sn-glycerol 3-phosphate + H2O → Dodecanoate (n-C12:0) + Glycerol 3-phosphate + 2 H+  (cytosol)

36. 2-acyl-glycerophospho-ethanolamine acyltransferase (n-C12:0) (2AGPEAT120)
   2-Acyl-sn-glycero-3-phosphoethanolamine (n-C12:0) + ATP + Dodecanoate (n-C12:0) → AMP + Phosphatidylethanolamine (didodecanoyl, n-C12:0) + Diphosphate  (cytosol)

37. Lysophospholipase L2 (2-acylglycerophosphotidate, n-C14:1) (LPLIPAL2A141), EC 3.1.1.5
   2-tetradec-7-enoyl-sn-glycerol 3-phosphate + H2O → Glycerol 3-phosphate + 2 H+ + Tetradecenoate (n-C14:1)  (cytosol)

38. 2-acyl-glycerophospho-ethanolamine acyltransferase (n-C14:1) (2AGPEAT141)
   2-Acyl-sn-glycero-3-phosphoethanolamine (n-C14:1) + ATP + Tetradecenoate (n-C14:1) → AMP + Phosphatidylethanolamine (ditetradec-7-enoyl, n-C14:1) + Diphosphate  (cytosol)

39. 2-acyl-glycerophospho-glycerol acyltransferase (n-C14:1) (2AGPGAT141)
   2-Acyl-sn-glycero-3-phosphoglycerol (n-C14:1) + ATP + Tetradecenoate (n-C14:1) → AMP + Phosphatidylglycerol (ditetradec-7-enoyl, n-C14:1) + Diphosphate  (cytosol)

40. Lysophospholipase L2 (2-acylglycerophosphotidate, n-C16:1) (LPLIPAL2A161)
   2-hexadec-9-enoyl-sn-glycerol 3-phosphate + H2O → Glycerol 3-phosphate + 2 H+ + Hexadecenoate (n-C16:1)  (cytosol)

41. Lysophospholipase L2 (2-acylglycerophosphoglycerol, n-C12:0) (LPLIPAL2G120)
   2-Acyl-sn-glycero-3-phosphoglycerol (n-C12:0) + H2O → Dodecanoate (n-C12:0) + Glycerophosphoglycerol + H+  (cytosol)

42. Glycerophosphodiester phosphodiesterase (Glycerophosphoglycerol) (GPDDA4), EC 3.1.4.46
   Glycerophosphoglycerol + H2O → Glycerol 3-phosphate + Glycerol + H+  (cytosol)

43. Phosphatidate phosphatase (periplasmic, n-C16:0) (PAPA160pp), EC 3.1.3.4
   H2O + 1,2-dihexadecanoyl-sn-glycerol 3-phosphate → 1,2-Diacyl-sn-glycerol (dihexadecanoyl, n-C16:0) + Phosphate  (periplasm)

44. Phosphatidate phosphatase (periplasmic, n-C18:0) (PAPA180pp)
   H2O + 1,2-dioctadecanoyl-sn-glycerol 3-phosphate → 1,2-Diacyl-sn-glycerol (dioctadecanoyl, n-C18:0) + Phosphate  (periplasm)

45. Phospholipase A1 (phosphatidate, n-C12:0) (periplasm) (PLIPA1A120pp), EC 3.1.1.32
   H2O + 1,2-didodecanoyl-sn-glycerol 3-phosphate → 2-dodecanoyl-sn-glycerol 3-phosphate + Dodecanoate (n-C12:0)  (periplasm)

46. Phospholipase A1 (phosphatidate, n-C14:1) (periplasm) (PLIPA1A141pp), EC 3.1.1.32
   H2O + 1,2-ditetradec-7-enoyl-sn-glycerol 3-phosphate → 2-tetradec-7-enoyl-sn-glycerol 3-phosphate + Tetradecenoate (n-C14:1)  (periplasm)

47. Phospholipase A1 (phosphatidylethanolamine, n-C12:0) (periplasm) (PLIPA1E120pp)
   H2O + Phosphatidylethanolamine (didodecanoyl, n-C12:0) → 2-Acyl-sn-glycero-3-phosphoethanolamine (n-C12:0) + Dodecanoate (n-C12:0) + H+  (periplasm)

48. Phospholipase A1 (phosphatidylethanolamine, n-C14:1) (periplasm) (PLIPA1E141pp)
   H2O + Phosphatidylethanolamine (ditetradec-7-enoyl, n-C14:1) → 2-Acyl-sn-glycero-3-phosphoethanolamine (n-C14:1) + H+ + Tetradecenoate (n-C14:1)  (periplasm)

49. Phospholipase A1 (phosphatidylethanolamine, n-C16:1) (periplasm) (PLIPA1E161pp)
   H2O + Phosphatidylethanolamine (dihexadec-9enoyl, n-C16:1) → 2-Acyl-sn-glycero-3-phosphoethanolamine (n-C16:1) + H+ + Hexadecenoate (n-C16:1)  (periplasm)

50. Phospholipase A1 (phosphatidylglycerol, n-C12:0) (periplasm) (PLIPA1G120pp)
   H2O + Phosphatidylglycerol (didodecanoyl, n-C12:0) → 2-Acyl-sn-glycero-3-phosphoglycerol (n-C12:0) + Dodecanoate (n-C12:0) + H+  (periplasm)

51. Phospholipase A1 (phosphatidylglycerol, n-C14:0) (periplasm) (PLIPA1G140pp)
   H2O + Phosphatidylglycerol (ditetradecanoyl, n-C14:0) → 2-Acyl-sn-glycero-3-phosphoglycerol (n-C14:0) + H+ + Tetradecanoate (n-C14:0)  (periplasm)

52. Phospholipase A1 (phosphatidylglycerol, n-C14:1) (periplasm) (PLIPA1G141pp)
   H2O + Phosphatidylglycerol (ditetradec-7-enoyl, n-C14:1) → 2-Acyl-sn-glycero-3-phosphoglycerol (n-C14:1) + H+ + Tetradecenoate (n-C14:1)  (periplasm)

53. Phospholipase A1 (phosphatidylglycerol, n-C16:0) (periplasm) (PLIPA1G160pp)
   H2O + Phosphatidylglycerol (dihexadecanoyl, n-C16:0) → 2-Acyl-sn-glycero-3-phosphoglycerol (n-C16:0) + H+ + Hexadecanoate (n-C16:0)  (periplasm)

54. Phospholipase A1 (phosphatidylglycerol, n-C18:0) (periplasm) (PLIPA1G180pp)
   H2O + Phosphatidylglycerol (dioctadecanoyl, n-C18:0) → 2-Acyl-sn-glycero-3-phosphoglycerol (n-C18:0) + H+ + Octadecanoate (n-C18:0)  (periplasm)

55. CDP-Diacylglycerol pyrophostatase (n-C14:0) (CDAPPA140), EC 3.6.1.26
   CDP-1,2-ditetradecanoylglycerol + H2O → CMP + 2 H+ + 1,2-ditetradecanoyl-sn-glycerol 3-phosphate  (cytosol)

56. CDP-diacylglycerol synthetase (n-C14:0) (DASYN140), EC 2.7.7.41
   CTP + H+ + 1,2-ditetradecanoyl-sn-glycerol 3-phosphate → CDP-1,2-ditetradecanoylglycerol + Diphosphate  (cytosol)
   Genes: CS_bin_14_GM001249 or CS_bin_14_GM001359

57. Cardiolipin hydrolase (periplasm, n-C16:1) (CLPNH161pp)
   Cardiolipin (tetrahexadec-9-enoyl, n-C16:1) + H2O → H+ + 1,2-dihexadec-9-enoyl-sn-glycerol 3-phosphate + Phosphatidylglycerol (dihexadec-9-enoyl, n-C16:1)  (periplasm)

58. Phospholipase A1 (phosphatidate, n-C16:1) (periplasm) (PLIPA1A161pp)
   H2O + 1,2-dihexadec-9-enoyl-sn-glycerol 3-phosphate → 2-hexadec-9-enoyl-sn-glycerol 3-phosphate + Hexadecenoate (n-C16:1)  (periplasm)

59. Cardiolipin synthase (periplasmic, n-C16:1) (CLPNS161pp)
   2 Phosphatidylglycerol (dihexadec-9-enoyl, n-C16:1) ⇌ Cardiolipin (tetrahexadec-9-enoyl, n-C16:1) + Glycerol  (periplasm)

Genes: CS_bin_14_GM001716, CS_bin_14_GM001664, CS_bin_14_GM001673, CS_bin_14_GM001249, CS_bin_14_GM001359, CS_bin_14_GM001674, CS_bin_14_GM000320